SRR9274607.asm1 (Gibbons-Lab/2021_microbiome_course_data): Amino acid metabolism: Valine, Leucine and Isoleucine biosynthesis
Organism: an organism or community that the file does not name
3 reactions and 3 genes.
The model file names no subsystems; reactions are grouped by the subsystem or pathway that their identifiers have in BiGG, VMH, KEGG or MetaCyc, so a group may be only a fragment of its pathway.

1. Acetolactate synthase (step 2)
   2-(alpha-Hydroxyethyl)thiamine diphosphate + Pyruvate => (S)-2-Acetolactate + Thiamine diphosphate  (cytosol)
   Genes: k141_1319_123 or k141_844_91

2. Ketol-acid reductoisomerase
   (S)-2-Aceto-2-hydroxybutanoate => (R)-3-Hydroxy-3-methyl-2-oxopentanoate  (cytosol)
   Genes: k141_844_88

3. Ketol-acid reductoisomerase, (R)-2,3-Dihydroxy-3-methylpentanoate forming
   (R)-3-Hydroxy-3-methyl-2-oxopentanoate + H+ + NADPH => (R)-2,3-Dihydroxy-3-methylpentanoate + NADP+  (cytosol)
   Genes: k141_844_88

Genes: k141_1319_123, k141_844_91, k141_844_88